Pathway: Steroid degradation - Hydrogenophaga sp. RAC07
KEGG pathway hyr00984
Organism: Hydrogenophaga sp. RAC07 (Prokaryotes > Bacteria > Betaproteobacteria > Hydrogenophaga)
Projected from a reference pathway through KEGG orthologs, so not all of it need apply to this organism.
Only part of this genome's gene assignments is listed here.
Class: Metabolism > Xenobiotics biodegradation and metabolism

Reactions:
* (2E)-3-[(3aS,4S,5R,7aS)-5-Hydroxy-7a-methyl-1-oxooctahydro-1H-inden-4-yl]prop-2-enoyl-CoA => 3-[(3aS,4S,5R,7aS)-5-Hydroxy-7a-methyl-1-oxooctahydro-1H-inden-4-yl]-3-hydroxypropanoyl-CoA. (2E)-3-[(3aS,4S,5R,7aS)-5-Hydroxy-7a-methyl-1-oxooctahydro-1H-inden-4-yl]prop-2-enoyl-CoA + H2O <=> 3-[(3aS,4S,5R,7aS)-5-Hydroxy-7a-methyl-1-oxooctahydro-1H-inden-4-yl]-3-hydroxypropanoyl-CoA (R13477, EC 4.2.1.-). Catalysed by enoyl-CoA hydratase: BSY239_471.
* 3-[(3aS,4S,5R,7aS)-5-Hydroxy-7a-methyl-1-oxooctahydro-1H-inden-4-yl]-3-oxopropanoyl-CoA => Acetyl-CoA + (3aS,4S,5R,7aS)-5-Hydroxy-7a-methyl-1-oxooctahydro-1H-indene-4-carboxyl-CoA. 3-[(3aS,4S,5R,7aS)-5-Hydroxy-7a-methyl-1-oxooctahydro-1H-inden-4-yl]-3-oxopropanoyl-CoA + CoA <=> (3aS,4S,5R,7aS)-5-Hydroxy-7a-methyl-1-oxooctahydro-1H-indene-4-carboxyl-CoA + Acetyl-CoA (R13479, EC 2.3.1.16). Catalysed by acetyl-CoA acyltransferase: BSY239_2778, BSY239_314.
* 9-Carboxy-6-methyl-3,7-dioxononanoyl-CoA => Acetyl-CoA + 7-Carboxy-4-methyl-5-oxoheptanoyl-CoA. 9-Carboxy-6-methyl-3,7-dioxononanoyl-CoA + CoA <=> 7-Carboxy-4-methyl-5-oxoheptanoyl-CoA + Acetyl-CoA (R13483, EC 2.3.1.16). Catalysed by acetyl-CoA acyltransferase: BSY239_2778, BSY239_314.
* (25R)-3-Oxocholest-4-en-26-oyl-CoA <=> (25S)-3-Oxocholest-4-en-26-oyl-CoA (R13462, EC 5.1.99.4). Catalysed by alpha-methylacyl-CoA racemase: BSY239_2769.
* 3,24-Dioxocholest-4-en-26-oyl-CoA => Propanoyl-CoA + 3-Oxochol-4-en-24-oyl-CoA. 3,24-Dioxocholest-4-en-26-oyl-CoA + CoA <=> 3-Oxochol-4-en-24-oyl-CoA + Propanoyl-CoA (R13467, EC 2.3.1.16). Catalysed by acetyl-CoA acyltransferase: BSY239_2778, BSY239_314.
* 3,22-Dioxochol-4-en-24-oyl-CoA => Acetyl-CoA + 3-Oxopregnene-20-carboxyl-CoA. 3,22-Dioxochol-4-en-24-oyl-CoA + CoA <=> 3-Oxopregnene-20-carboxyl-CoA + Acetyl-CoA (R13471, EC 2.3.1.16). Catalysed by acetyl-CoA acyltransferase: BSY239_2778, BSY239_314.
